A KEGG organism pathway
Organism: Cryptococcus deneoformans B-3501A (Eukaryotes > Fungi > Basidiomycetes > Tremellomycetes)
Genes are placed on KEGG's reference pathway by orthology. The organism may not use every step.

Reactions:
- Ammonia => L-Glutamine. ATP + L-Glutamate + Ammonia <=> ADP + Orthophosphate + L-Glutamine (R00253, EC 6.3.1.2). Catalysed by glutamine synthetase: CNBA6680, CNBA4200.
- L-Glutamate <=> Ammonia. L-Glutamate + NAD+ + H2O <=> 2-Oxoglutarate + Ammonia + NADH + H+ (R00243, EC 1.4.1.2). Catalysed by glutamate dehydrogenase: CNBD6030.
- L-Glutamate <=> Ammonia. L-Glutamate + NADP+ + H2O <=> 2-Oxoglutarate + Ammonia + NADPH + H+ (R00248, EC 1.4.1.4). Catalysed by glutamate dehydrogenase (NADP+): CNBC6340.
- L-Glutamine => L-Glutamate. 2 L-Glutamate + NAD+ <=> L-Glutamine + 2-Oxoglutarate + NADH + H+ (R00093, EC 1.4.1.14). Catalysed by glutamate synthase (NADH): CNBJ0620.
- CO2 => HCO3-. HCO3- + H+ <=> CO2 + H2O (R10092, EC 4.2.1.1). Catalysed by carbonic anhydrase: CNBC2950, CNBI2060.
- HCO3- + Cyanate => Carbamate. Cyanate + H+ + HCO3- <=> CO2 + Carbamate (R03546, EC 4.2.1.104). Catalysed by cyanate lyase: CNBD1690.

The pathway described above: Nitrogen metabolism - Cryptococcus deneoformans B-3501A
KEGG pathway cnb00910
Class: Metabolism > Energy metabolism
